Galactose metabolism in Shewanella baltica
Subsystem of Shewanella_baltica_S14_bc11_testmultiplegenomes (TheMEMOLab/SalmonMicrobialGenomeAtlas_SMGA), a genome-scale metabolic model of Shewanella baltica. It holds 6 reactions and 7 genes.

reaction | equation | compartment | EC | gene rule | PMID
b-galactosidase | H2O + Lactose → D-Galactose + D-glucose | cytosol | 3.2.1.108, 3.2.1.23 | Shewanella_baltica_S14_bc11__testmultiplegenomes.RAST.CDS.1036 | -
Galactokinase | ATP + D-Galactose → ADP + D-galactopyranose 1-phosphate + H+ | cytosol | - | Shewanella_baltica_S14_bc11__testmultiplegenomes.RAST.CDS.3976 or Shewanella_baltica_S14_bc11__testmultiplegenomes.RAST.CDS.1038 | -
Galactose-1-Phosphate Uridylyltransferase | D-galactopyranose 1-phosphate + H+ + UTP ⇌ Diphosphate + UDP-D-galactose(2-) | cytosol | 2.7.7.10, 2.7.7.64 | Shewanella_baltica_S14_bc11__testmultiplegenomes.RAST.CDS.1037 | -
UDPglucose 4-Epimerase | UDPglucose ⇌ UDP-D-galactose(2-) | cytosol | 5.1.3.2 | Shewanella_baltica_S14_bc11__testmultiplegenomes.RAST.CDS.3037 or Shewanella_baltica_S14_bc11__testmultiplegenomes.RAST.CDS.1040 | -
UDPglucose-Hexose-1-Phosphate Uridylyltransferase | D-galactopyranose 1-phosphate + UDPglucose ⇌ D-Glucose 1-phosphate + UDP-D-galactose(2-) | cytosol | 2.7.7.12 | Shewanella_baltica_S14_bc11__testmultiplegenomes.RAST.CDS.1037 | -
UTP-Glucose-1-Phosphate Uridylyltransferase | D-Glucose 1-phosphate + H+ + UTP ⇌ Diphosphate + UDPglucose | cytosol | - | Shewanella_baltica_S14_bc11__testmultiplegenomes.RAST.CDS.3036 | -

Genes: Shewanella_baltica_S14_bc11__testmultiplegenomes.RAST.CDS.3976, Shewanella_baltica_S14_bc11__testmultiplegenomes.RAST.CDS.1038, Shewanella_baltica_S14_bc11__testmultiplegenomes.RAST.CDS.1037, Shewanella_baltica_S14_bc11__testmultiplegenomes.RAST.CDS.3036, Shewanella_baltica_S14_bc11__testmultiplegenomes.RAST.CDS.1036, Shewanella_baltica_S14_bc11__testmultiplegenomes.RAST.CDS.3037, Shewanella_baltica_S14_bc11__testmultiplegenomes.RAST.CDS.1040